One subsystem of AGORA 1.03 Mesorhizobium loti MAFF303099, a genome-scale metabolic model of Mesorhizobium loti MAFF303099: 11 reactions and 16 genes.

1. Carbamoyl-Phosphate Synthase (Glutamine-Hydrolysing), EC 6.3.5.5
   2 ATP + L-glutamine + H2O + Bicarbonate → 2 ADP + Carbamoyl phosphate + L-glutamate(1-) + 2 H+ + phosphate  (cytosol)
   Genes: 266835.1.peg.1927 or 266835.1.peg.1947

2. aspartate carbamoyltransferase, EC 2.1.3.2
   L-aspartate(1-) + Carbamoyl phosphate → N-Carbamoyl-L-aspartate + H+ + phosphate  (cytosol)
   Genes: 266835.1.peg.546

3. Dihydroorotase, EC 3.5.2.3
   (S)-dihydroorotate + H2O ⇌ N-Carbamoyl-L-aspartate + H+  (cytosol)
   Genes: 266835.1.peg.3422 or 266835.1.peg.547 or 266835.1.peg.6132

4. CTP Synthase (Glutamine), EC 6.3.4.2
   ATP + L-glutamine + H2O + UTP → ADP + CTP + L-glutamate(1-) + 2 H+ + phosphate  (cytosol)
   Genes: 266835.1.peg.482

5. dihydoorotic acid dehydrogenase (quinone8)
   (S)-dihydroorotate + Ubiquinone-8 → Orotate + Ubiquinol-8  (cytosol)
   Genes: 266835.1.peg.4401

6. Orotidine-5-phosphate pyrophosphate phosphoribosyltransferase
   Orotate + 5-Phospho-alpha-D-ribose 1-diphosphate → Orotidine 5-phosphate + Diphosphate  (cytosol)
   Genes: 266835.1.peg.4602 or 266835.1.peg.6108

7. Orotidine-5-Phosphate Decarboxylase, EC 4.1.1.23
   H+ + Orotidine 5-phosphate → CO2 + UMP  (cytosol)
   Genes: 266835.1.peg.3654

8. dihydroorotic acid (menaquinone-8)
   (S)-dihydroorotate + Menaquinone 8 → Menaquinol 8 + Orotate  (cytosol)
   Genes: 266835.1.peg.4401

9. thymidine kinase GTPThymidine
   GTP + Thymidine → dTMP + GDP + H+  (cytosol)

10. Uridine Kinase (ATP:Uridine), EC 2.7.1.213, 2.7.1.48
   ATP + Uridine → ADP + H+ + UMP  (cytosol)

11. yUMP synthetase
   alpha-D-Ribose 5-phosphate + uracil ⇌ H2O + Pseudouridine 5-phosphate  (cytosol)
   Genes: (g.571.peg.3468 and g.571.peg.3359) or (g.571.peg.1749 and unknown genes and g.571.peg.6390 and g.571.peg.2146)

Subsystem: Pyrimidine synthesis